MetaCyc:Inorganic Nitrogen Assimilation in Arabidopsis thaliana
Subsystem of Model Exported from COBRA Toolbox (emilpaulitz/PCM), a genome-scale metabolic model of Arabidopsis thaliana. It holds 3 reactions and 21 genes.

- alpha-Ketoglutarate, 2-Oxoglutarate + Glutamine + 2 H+, proton + 2 Reduced ferredoxin -> 2 Glutamate + 2 Oxidized ferredoxin in the chloroplast. L-glutamate:ferredoxin oxidoreductase (transaminating) (EC 1.4.7.1), encoded by GLU2 or GLU1 or GLT1 or lcl_NC_003071.7_prot_NP_181655.1_6232 or lcl_NC_003076.8_prot_NP_001190529.1_8283 or lcl_NC_003076.8_prot_NP_001190530.1_8284 or lcl_NC_003076.8_prot_NP_200158.2_8282 or lcl_NC_003076.8_prot_NP_568134.1_584 or lcl_NC_003076.8_prot_NP_850763.1_583.
- Adenosine 5-triphosphate + Ammonia + Glutamate -> Adenosine 5-diphosphate + Orthophosphate + Glutamine + H+, proton in the chloroplast. Gln synthetase (EC 6.3.1.2), encoded by GS2 or lcl_NC_003070.9_prot_NP_001031240.1_9928 or lcl_NC_003070.9_prot_NP_001185327.1_9927 or lcl_NC_003070.9_prot_NP_175280.1_6962 or lcl_NC_003070.9_prot_NP_176794.1_9926 or lcl_NC_003074.8_prot_NP_188409.1_3329 or lcl_NC_003076.8_prot_NP_001031969.1_5068 or lcl_NC_003076.8_prot_NP_001078639.1_5066 or lcl_NC_003076.8_prot_NP_001331815.1_2822 or lcl_NC_003076.8_prot_NP_198413.1_5067 or lcl_NC_003076.8_prot_NP_198576.1_5373 or lcl_NC_003076.8_prot_NP_568335.1_2821. KEGG R00253.
- NADH + alpha-Ketoglutarate, 2-Oxoglutarate + Glutamine + H+, proton -> NAD+ + 2 Glutamate in the chloroplast. L-glutamate:NAD+ oxidoreductase (transaminating) (EC 1.4.1.14), encoded by lcl_NC_003076.8_prot_NP_001190529.1_8283 or lcl_NC_003076.8_prot_NP_001190530.1_8284 or lcl_NC_003076.8_prot_NP_200158.2_8282.

Genes: GLU2, GLU1, GLT1, lcl_NC_003071.7_prot_NP_181655.1_6232, lcl_NC_003076.8_prot_NP_001190529.1_8283, lcl_NC_003076.8_prot_NP_001190530.1_8284, lcl_NC_003076.8_prot_NP_200158.2_8282, lcl_NC_003076.8_prot_NP_568134.1_584, lcl_NC_003076.8_prot_NP_850763.1_583, GS2, lcl_NC_003070.9_prot_NP_001031240.1_9928, lcl_NC_003070.9_prot_NP_001185327.1_9927, lcl_NC_003070.9_prot_NP_175280.1_6962, lcl_NC_003070.9_prot_NP_176794.1_9926, lcl_NC_003074.8_prot_NP_188409.1_3329, lcl_NC_003076.8_prot_NP_001031969.1_5068, lcl_NC_003076.8_prot_NP_001078639.1_5066, lcl_NC_003076.8_prot_NP_001331815.1_2822, lcl_NC_003076.8_prot_NP_198413.1_5067, lcl_NC_003076.8_prot_NP_198576.1_5373, lcl_NC_003076.8_prot_NP_568335.1_2821